Cardiolipin Biosynthesis CL(16:0/20:5(5Z,8Z,11Z,14Z,17Z)/20:5(5Z,8Z,11Z,14Z,17Z)/16:0) (SMP0207688)

Organism: Homo sapiens
Category: Metabolic

Description:
Cardiolipin (CL) is an important component of the inner mitochondrial membrane where it constitutes about 20% of the total lipid composition. It is essential for the optimal function of numerous enzymes that are involved in mitochondrial energy metabolism (Wikipedia). Cardiolipin biosynthesis occurs mainly in the mitochondria, but there also exists an alternative synthesis route for CDP-diacylglycerol that takes place in the endoplasmic reticulum. This second route may supplement this pathway. All membrane-localized enzymes are coloured dark green in the image. First, dihydroxyacetone phosphate (or glycerone phosphate) from glycolysis is used by the cytosolic enzyme glycerol-3-phosphate dehydrogenase [NAD(+)] to synthesize sn-glycerol 3-phosphate. Second, the mitochondrial outer membrane enzyme glycerol-3-phosphate acyltransferase esterifies an acyl-group to the sn-1 position of sn-glycerol 3-phosphate to form 1-acyl-sn-glycerol 3-phosphate (lysophosphatidic acid or LPA). Third, the enzyme 1-acyl-sn-glycerol-3-phosphate acyltransferase converts LPA into phosphatidic acid (PA or 1,2-diacyl-sn-glycerol 3-phosphate) by esterifying an acyl-group to the sn-2 position of the glycerol backbone. PA is then transferred to the inner mitochondrial membrane to continue cardiolipin synthesis. Fourth, magnesium-dependent phosphatidate cytidylyltransferase catalyzes the conversion of PA into CDP-diacylglycerol. Fifth, CDP-diacylglycerol--glycerol-3-phosphate 3-phosphatidyltransferase synthesizes phosphatidylglycerophosphate (PGP). Sixth, phosphatidylglycerophosphatase and protein-tyrosine phosphatase dephosphorylates PGP to form phosphatidylglycerol (PG). Last, cardiolipin synthase catalyzes the synthesis of cardiolipin by transferring a phosphatidyl group from a second CDP-diacylglycerol to PG. It requires a divalent metal cation cofactor.

Reactions among these elements:
1. Dihydroxyacetone phosphate + NADH => Glycerol 3-phosphate + NAD; enzyme: Glycerol-3-phosphate dehydrogenase [NAD(+)], cytoplasmic (GPD1)
2. CDP-DG(16:0/20:5(5Z,8Z,11Z,14Z,17Z)) + Glycerol 3-phosphate => PGP(16:0/20:5(5Z,8Z,11Z,14Z,17Z)) + Cytidine monophosphate; enzyme: CDP-diacylglycerol--glycerol-3-phosphate 3-phosphatidyltransferase, mitochondrial
3. LysoPA(16:0/0:0) + Eicosapentaenoyl-CoA => Coenzyme A + PA(16:0/20:5(5Z,8Z,11Z,14Z,17Z)); enzyme: 1-Acyl-sn-glycerol-3-phosphate acyltransferase epsilon

Proteins:
Glycerol-3-phosphate dehydrogenase [NAD(+)], cytoplasmic (GPD1, P21695); 1-Acyl-sn-glycerol-3-phosphate acyltransferase epsilon (AGPAT5, Q9NUQ2); Phosphatidate cytidylyltransferase 2 (CDS2, O95674); CDP-diacylglycerol--glycerol-3-phosphate 3-phosphatidyltransferase, mitochondrial (PGS1, Q32NB8); Phosphatidylglycerophosphatase and protein-tyrosine phosphatase 1 (PTPMT1, Q8WUK0); Cardiolipin synthase (CRLS1, Q9UJA2); Glycerol-3-phosphate acyltransferase

Genes in the diagram:
GPAM

Metabolites:
CDP-DG(16:0/20:5(5Z,8Z,11Z,14Z,17Z)); Coenzyme A; Cytidine monophosphate; Cytidine triphosphate; Dihydroxyacetone phosphate; Eicosapentaenoyl-CoA; Glycerol 3-phosphate; Hydrogen Ion; LysoPA(16:0/0:0); NAD; NADH; PA(16:0/20:5(5Z,8Z,11Z,14Z,17Z)); PG(16:0/16:0); PGP(16:0/20:5(5Z,8Z,11Z,14Z,17Z)); Phosphate; Pyrophosphate; Water

References:
PMID 16678169, PMID 21173190, PMID 22409430, PMID 16460752, PMID 24549054, PMID 7772607, PMID 14702039, PMID 17974005